One subsystem of reduced_model_S26 (LewisLabUCSD/iCHO3K), a genome-scale metabolic model of an organism or community that the file does not name: 20 reactions and 23 genes.

- h2o + 2-aminoacrylate → ammonium + pyruvate in the cytosol. 2-Aminoacrylate hydrolysis (EC 4.3.1.17), encoded by Sds or Sdsl.
- pyruvate + l-serine → l-alanine + hydroxypyruvate in the cytosol. L-Serine:pyruvate aminotransferase Glycine, serine and threonine metabolism EC:2.6.1.51, encoded by Agxt.
- h2o + NADP+ + methylglyoxal → 2 H+ + NADPH + pyruvate in the cytosol. Aldose reductase (EC 1.2.1.19, 1.2.1.23, 1.2.1.49), encoded by Akr1b1.
- h2o + NAD+ + betaine aldehyde ⇌ 2 H+ + NADH + glycine betaine in the cytosol. p-cumic alcohol:NAD+ oxidoreductase Glycine, serine and threonine metabolism EC:1.2.1.8, encoded by Aldh7a1 or Aldh9a1.
- h2o + NADP+ + betaine aldehyde ⇌ 2 H+ + NADPH + glycine betaine in the cytosol. p-Cumic alcohol:NADP+ oxidoreductase Glycine, serine and threonine metabolism EC:1.2.1.8, encoded by Aldh7a1.
- FAD + choline c5h14no → FADH2 + betaine aldehyde in the mitochondrion. choline dehydrogenase (FAD acceptor), mitochondrial (EC 1.1.99.1), encoded by Chdh.
- h2o + NAD+ + betaine aldehyde → 2 H+ + NADH + glycine betaine in the mitochondrion. betaine-aldehyde dehydrogenase, mitochondrial (EC 1.2.1.8), encoded by Aldh7a1.
- 5,6,7,8-tetrahydrofolate + l-serine ⇌ glycine + h2o + 5,10-methylenetetrahydrofolate in the mitochondrion. glycine hydroxymethyltransferase, reversible, mitochondrial (EC 2.1.2.1), encoded by Shmt2 or Shmt1.
- glycine + H+ + succinyl-coa → CoA + co2 + 5-amino-4-oxopentanoate in the mitochondrion. 5-aminolevulinate synthase (EC 2.3.1.37), encoded by Alas2 or Alas1.
- glycine + H+ + lipoamide c8h15nos2 ⇌ co2 + s aminomethyldihydrolipoamide c9h21n2os2 in the mitochondrion. glycine-cleavage complex (lipoamide), mitochondrial (EC 1.4.4.2), encoded by Gldc and (Gcsh or LOC100756550).
- s aminomethyldihydrolipoamide c9h21n2os2 + 5,6,7,8-tetrahydrofolate → ammonium + dihydrolipoamide c8h17nos2 + 5,10-methylenetetrahydrofolate in the mitochondrion. glycine-cleavage system (lipoamide) irreversible, mitochondrial (EC 2.1.2.10), encoded by Amt and (Gcsh or LOC100756550).
- NAD+ + dihydrolipoamide c8h17nos2 ⇌ H+ + NADH + lipoamide c8h15nos2 in the mitochondrion. dihydrolipoamide dehydrogenase (EC 1.8.1, 1.8.1.4), encoded by Dld and (Gcsh or LOC100756550).
- glycine + H+ + lipoylprotein s2x ⇌ co2 + s aminomethyldihydrolipoylprotein ch6ns2x in the mitochondrion. glycine-cleavage complex (lipoylprotein), mitochondrial (EC 1.4.4.2), encoded by Gldc and (Gcsh or LOC100756550).
- 5,6,7,8-tetrahydrofolate + s aminomethyldihydrolipoylprotein ch6ns2x → ammonium + 5,10-methylenetetrahydrofolate + dihydrolipolprotein h2s2x in the mitochondrion. glycine-cleavage complex (lipoylprotein) irreversible, mitochondrial (EC 2.1.2.10), encoded by Amt and (Gcsh or LOC100756550).
- NAD+ + dihydrolipolprotein h2s2x ⇌ H+ + NADH + lipoylprotein s2x in the mitochondrion. glycine-cleavage complex (lipoylprotein), mitochondrial (EC 1.8.1.4), encoded by Dld or LOC100774281.
- o2 + glycolate c2h3o3 → hydrogen peroxide + glyoxylate in the cytosol. Glycolate:Oxygen 2-Oxidoreductase, encoded by Hao1 or Hao2.
- NAD+ + 3-phospho-d-glycerate → H+ + NADH + 3-phosphohydroxypyruvate in the cytosol. phosphoglycerate dehydrogenase (EC 1.1.1.95), encoded by Phgdh.
- l-glutamate(1-) + 3-phosphohydroxypyruvate → 2-oxoglutarate + o-phospho-l-serine in the cytosol. phosphoserine transaminase (EC 2.6.1.52), encoded by Psat1.
- h2o + o-phospho-l-serine → phosphate + l-serine in the cytosol. phosphoserine phosphatase (L-serine) (EC 3.1.3.3), encoded by Psph.
- pyruvate + l-serine → l-alanine + hydroxypyruvate in the mitochondrion. serine-pyruvate aminotransferase, encoded by Agxt2.

Genes: Sds, Sdsl, Alas2, Alas1, Akr1b1, Aldh7a1, Aldh9a1, Chdh, Gldc, Gcsh, LOC100756550, Amt, Dld, LOC100774281, Shmt2, Shmt1, Hao1, Hao2, Phgdh, Psat1, Psph, Agxt, Agxt2

Subsystem: GLYCINE, SERINE, ALANINE AND THREONINE METABOLISM